# phospholipid biosynthesis CL(16:0/17:0cycw7c/19:0cycv8c/17:0cycw7c)

Organism: Pseudomonas aeruginosa PAO1
Source: PAMDB

## Proteins
Glycerol-3-phosphate acyltransferase (plsB, PA3673); Phosphatidylserine decarboxylase proenzyme (psd, PA4957)

## Metabolites
Coenzyme A; Phosphate; Dihydroxyacetone phosphate; L-Serine; Carbon dioxide; Water; NADP; NADPH; Pyrophosphate; Hydrogen Ion; PE(16:0/18:1(11Z)); Cytidine triphosphate; Cytidine monophosphate; Glycerol 3-phosphate; PGP(16:0/16:0); Stearoyl-CoA; Ethanolamine